One subsystem of The Consensus Genome-Scale Metabolic Model of Yeast (laksherthanlife/model-frederick), a genome-scale metabolic model of Saccharomyces cerevisiae S288C: 17 reactions and 25 genes.

1. 5-aminolevulinate synthase, EC 2.3.1.37
   H+ + L-glycine + succinyl-CoA → 5-aminolevulinate + CO2 + CoA  (mitochondrion)
   Genes: HEM1

2. porphobilinogen synthase, EC 4.2.1.24
   2 5-aminolevulinate → H+ + 2 H2O + porphobilinogen  (cytoplasm)
   Genes: HEM2

3. hydroxymethylbilane synthase, EC 2.5.1.61
   H2O + 4 porphobilinogen → 4 ammonium + preuroporphyrinogen  (cytoplasm)
   Genes: HEM3

4. uroporphyrinogen-III synthase, EC 4.2.1.75
   preuroporphyrinogen → H2O + uroporphyrinogen III  (cytoplasm)
   Genes: HEM4

5. uroporphyrinogen decarboxylase (uroporphyrinogen III), EC 4.1.1.37
   4 H+ + uroporphyrinogen III → 4 CO2 + coproporphyrinogen III  (cytoplasm)
   Genes: HEM12

6. coproporphyrinogen oxidase (O2 required), EC 1.3.3.3
   coproporphyrinogen III + 2 H+ + oxygen → 2 CO2 + 2 H2O + protoporphyrinogen  (cytoplasm)
   Genes: HEM13

7. uroporphyrinogen methyltransferase, EC 2.1.1.107
   2 S-adenosyl-L-methionine + uroporphyrinogen III → H+ + precorrin-2 + 2 S-adenosyl-L-homocysteine  (cytoplasm)
   Genes: MET1

8. sirohydrochlorin dehydrogenase, EC 1.3.1.76, 4.99.1.4
   NAD + precorrin-2 → 2 H+ + NADH + sirohydrochlorin  (cytoplasm)
   Genes: MET8
   Evidence: PMID 11980703
   Note: model.S(601,765) curated (PR #222)

9. sirohydrochlorin ferrochetalase, EC 1.3.1.76, 4.99.1.4
   iron(2+) + sirohydrochlorin → 2 H+ + siroheme  (cytoplasm)
   Genes: MET8
   Evidence: PMID 11980703
   Note: model.S(601,766) curated (PR #222)

10. protoporphyrinogen oxidase, EC 1.3.3.4
   3 oxygen + 2 protoporphyrinogen → 6 H2O + 2 protoporphyrin  (mitochondrion)
   Genes: HEM14

11. ferrochelatase, EC 4.99.1.1
   iron(2+) + protoporphyrin → ferroheme b + 2 H+  (mitochondrion)
   Genes: HEM15

12. Heme O synthase, EC 2.5.1.-
   farnesyl diphosphate + ferroheme b + H2O → diphosphate + heme o  (mitochondrion)
   Genes: COX10
   Evidence: PMID 11788607

13. heme O monooxygenase, EC 1.18.1.6
   heme o + NADH + oxygen → H2O + heme a + NAD  (mitochondrion)
   Genes: COX15 or (ARH1 and YAH1)
   Evidence: PMID 11788607

14. Cytochrome c apocytochrome-c-lyase, EC 4.4.1.17, 4.4.1.-
   Cytochrome c ⇌ ferroheme b + Apocytochrome c  (mitochondrion)
   Genes: CYC3 or CYT2
   Note: added after new annotation (PR #142) | MetaNetX ID curated (PR #220)

15. Fe(II):oxygen oxidoreductase; Fe2+:oxygen oxidoreductase, EC 1.16.3.1
   4 H+ + 4 iron(2+) + oxygen ⇌ 2 H2O + 4 iron(3+)  (mitochondrion)
   Genes: YFH1
   Note: added after new annotation (PR #142)

16. Fe(II):NADP+ oxidoreductase, EC 1.16.1.7
   NADPH [cytoplasm] + 2 iron(3+) [extracellular] ⇌ H+ [cytoplasm] + 2 iron(2+) [cytoplasm] + NADP(+) [cytoplasm]
   Genes: FRE8 or FRE2 or FRE1 or FRE4 or FRE7 or FRE3 or FRE5
   Note: added after new annotation (PR #142)

17. Fe(II):NADP+ oxidoreductase, EC 1.16.1.7
   NADPH [cytoplasm] + 2 iron(3+) [vacuole] ⇌ H+ [cytoplasm] + 2 iron(2+) [cytoplasm] + NADP(+) [cytoplasm]
   Genes: FRE6
   Note: added after new annotation (PR #142)

Genes: HEM1, HEM13, HEM15, COX15, ARH1, YAH1, COX10, HEM3, HEM2, HEM14, MET8, HEM12, MET1, HEM4, CYC3, CYT2, YFH1, FRE8, FRE2, FRE1, FRE4, FRE7, FRE3, FRE5, FRE6

Subsystem: Porphyrin and chlorophyll metabolism